W293_S158.asm1 (Gibbons-Lab/2023_cdiff_venturelli): Pyrimidine metabolism
Organism: an organism or community that the file does not name
22 reactions and 11 genes.
The model file names no subsystems; reactions are grouped by the subsystem or pathway that their identifiers have in BiGG, VMH, KEGG or MetaCyc, so a group may be only a fragment of its pathway.

- DATP + Uridine -> DADP + H+ + UMP in the cytosol. DATP:uridine 5'-phosphotransferase (EC 2.7.1.48), encoded by W293_S158_k141_76_49. KEGG R01549; MetaNetX MNXR97177.
- DCMP + H2O + H+ -> DUMP + Ammonium in the cytosol. DCMP deaminase (EC 3.5.4.12), encoded by W293_S158_k141_17_61 or W293_S158_k141_80_186. Rhea 22924, 22925; KEGG R01663; MetaNetX MNXR97185.
- DUMP + H+ + 5,10-Methylenetetrahydrofolate + Nicotinamide adenine dinucleotide phosphate - reduced -> DTMP + Nicotinamide adenine dinucleotide phosphate + 5,6,7,8-Tetrahydrofolate in the cytosol. Thymidylate synthase (FAD dependent) (EC 2.1.1.148), encoded by W293_S158_k141_29_5. Rhea 29043, 29044; KEGG R06613; MetaNetX MNXR104890.
- DGTP + Uridine -> DGDP + H+ + UMP in the cytosol. DGTP:uridine 5'-phosphotransferase (EC 2.7.1.48), encoded by W293_S158_k141_76_49. KEGG R01880; MetaNetX MNXR97351.
- 5,6-dihydrouracil + H2O -> N-Carbamoyl-beta-alanine + H+ in the cytosol. Dihydropyrimidinase (EC 3.5.2.2), encoded by W293_S158_k141_80_2 or W293_S158_k141_80_336 or W293_S158_k141_82_299. Rhea 16121, 16122; KEGG R02269; MetaNetX MNXR97432.
- N-Carbamoyl-beta-alanine + H2O + 2 H+ -> Beta-Alanine + CO2 + Ammonium in the cytosol. Beta-ureidopropionase (EC 3.5.1.6), encoded by W293_S158_k141_76_112. Rhea 11184, 11185; KEGG R00905; MetaNetX MNXR96347.
- DTTP + Uridine -> DTDP + H+ + UMP in the cytosol. DTTP:uridine 5'-phosphotransferase (EC 2.7.1.48), encoded by W293_S158_k141_76_49. KEGG R02097; MetaNetX MNXR97811.
- Cytosine + Alpha-D-Ribose 1-phosphate <-> Cytidine + Phosphate in the cytosol. Pyrimidine-nucleoside phosphorylase (cytosine) (EC 2.4.2.2), encoded by W293_S158_k141_81_261. KEGG R02296; MetaNetX MNXR103376.
- Cytidine + DATP -> CMP + DADP + H+ in the cytosol. DATP:cytidine 5'-phosphotransferase (EC 2.7.1.48), encoded by W293_S158_k141_76_49. KEGG R01548; MetaNetX MNXR97172.
- Cytidine + DCTP -> CMP + DCDP + H+ in the cytosol. DCTP:cytidine 5'-phosphotransferase (EC 2.7.1.48), encoded by W293_S158_k141_76_49. KEGG R02371; MetaNetX MNXR97200.
- Cytidine + DGTP -> CMP + DGDP + H+ in the cytosol. DGTP:cytidine 5'-phosphotransferase (EC 2.7.1.48), encoded by W293_S158_k141_76_49. KEGG R02091; MetaNetX MNXR97326.
- Cytidine + DTTP -> CMP + DTDP + H+ in the cytosol. DTTP:cytidine 5'-phosphotransferase (EC 2.7.1.48), encoded by W293_S158_k141_76_49. KEGG R02096; MetaNetX MNXR97808.
- Cytidine + DUTP <-> CMP + DUDP + H+ in the cytosol. DUTP:cytidine 5'-phosphotransferase (EC 2.7.1.48), encoded by W293_S158_k141_76_49. KEGG R02372; MetaNetX MNXR97821.
- Cytidine + ITP -> CMP + H+ + IDP in the cytosol. ITP:cytidine 5'-phosphotransferase (EC 2.7.1.48), encoded by W293_S158_k141_76_49. KEGG R00962; MetaNetX MNXR100885.
- H+ + IDP + Phosphoenolpyruvate -> ITP + Pyruvate in the cytosol. Pyruvate kinase(5) (EC 2.7.1.40), encoded by W293_S158_k141_51_181. KEGG R00724; MetaNetX MNXR103374.
- ITP + Uridine -> H+ + IDP + UMP in the cytosol. Uridine kinase (ITP:Uridine) (EC 2.7.1.48), encoded by W293_S158_k141_76_49. KEGG R00970; MetaNetX MNXR105164.
- Cytidine + UTP -> CMP + H+ + UDP in the cytosol. UTP:cytidine 5'-phosphotransferase (EC 2.7.1.48), encoded by W293_S158_k141_76_49. KEGG R00516; MetaNetX MNXR105173.
- CTP + Reduced FMN -> DCTP + FMN C17H19N4O9P + H2O in the cytosol. RNTR3_2, encoded by W293_S158_k141_43_2.
- DCTP + Uridine -> DCDP + H+ + UMP in the cytosol. DCTP:uridine 5'-phosphotransferase (EC 2.7.1.48), encoded by W293_S158_k141_76_49. KEGG R02327; MetaNetX MNXR97206.
- Reduced FMN + UTP -> DUTP + FMN C17H19N4O9P + H2O in the cytosol. RNTR4_2, encoded by W293_S158_k141_43_2.
- DUTP + Uridine -> DUDP + H+ + UMP in the cytosol. DUTP:uridine 5'-phosphotransferase (EC 2.7.1.48), encoded by W293_S158_k141_76_49. KEGG R02332; MetaNetX MNXR97823.
- Uridine + UTP -> H+ + UDP + UMP in the cytosol. UTP:uridine 5'-phosphotransferase (EC 2.7.1.48), encoded by W293_S158_k141_76_49. KEGG R00967; MetaNetX MNXR105177.